A KEGG organism pathway
Organism: Dyella thiooxydans (Prokaryotes > Bacteria > other Gammaproteobacteria > Dyella) (part 1 of 7)
Projected from a reference pathway through KEGG orthologs, so not all of it need apply to this organism.

[Reaction sequence 1]
1. Acetyl-[acyl-carrier protein] + Malonyl-[acyl-carrier protein] <=> Acetoacetyl-[acp]. Acetyl-[acyl-carrier protein] + Malonyl-[acyl-carrier protein] <=> Acetoacetyl-[acp] + CO2 + Acyl-carrier protein (R04355, EC 2.3.1.179, 2.3.1.41). Catalysed by 3-oxoacyl-[acyl-carrier-protein] synthase I: ATSB10_15260, ATSB10_15350, ATSB10_27030, ATSB10_27990; 3-oxoacyl-[acyl-carrier-protein] synthase II: ATSB10_05650, ATSB10_15250.
2. Acetoacetyl-[acp] <=> (3R)-3-Hydroxybutanoyl-[acyl-carrier protein]. (3R)-3-Hydroxybutanoyl-[acyl-carrier protein] + NADP+ <=> Acetoacetyl-[acp] + NADPH + H+ (R04533, EC 1.1.1.100). Catalysed by 3-oxoacyl-[acyl-carrier protein] reductase: ATSB10_04400, ATSB10_05620, ATSB10_15370, ATSB10_16760, ATSB10_30670.
3. (3R)-3-Hydroxybutanoyl-[acyl-carrier protein] <=> But-2-enoyl-[acyl-carrier protein]. (3R)-3-Hydroxybutanoyl-[acyl-carrier protein] <=> But-2-enoyl-[acyl-carrier protein] + H2O (R04428, EC 4.2.1.59). Catalysed by 3-hydroxyacyl-[acyl-carrier protein] dehydratase / trans-2-decenoyl-[acyl-carrier protein] isomerase: ATSB10_27980; 3-hydroxyacyl-[acyl-carrier-protein] dehydratase: ATSB10_15310, ATSB10_18770, ATSB10_27090.
4. But-2-enoyl-[acyl-carrier protein] <=> Butyryl-[acp]. Butyryl-[acp] + NAD+ <=> But-2-enoyl-[acyl-carrier protein] + NADH + H+ (R04429, EC 1.3.1.9). Catalysed by enoyl-[acyl-carrier protein] reductase I: ATSB10_09510; enoyl-[acyl-carrier protein] reductase / trans-2-enoyl-CoA reductase (NAD+): ATSB10_19020. Alternatively: Butyryl-[acp] + NADP+ <=> But-2-enoyl-[acyl-carrier protein] + NADPH + H+ (R04430, EC 1.3.1.10). Catalysed by enoyl-[acyl-carrier protein] reductase I: ATSB10_09510.
5. Butyryl-[acp] + Malonyl-[acyl-carrier protein] <=> 3-Oxohexanoyl-[acp]. Butyryl-[acp] + Malonyl-[acyl-carrier protein] <=> 3-Oxohexanoyl-[acp] + CO2 + Acyl-carrier protein (R04952, EC 2.3.1.179, 2.3.1.41). Catalysed by 3-oxoacyl-[acyl-carrier-protein] synthase I: ATSB10_15260, ATSB10_15350, ATSB10_27030, ATSB10_27990; 3-oxoacyl-[acyl-carrier-protein] synthase II: ATSB10_05650, ATSB10_15250.
6. 3-Oxohexanoyl-[acp] <=> (3R)-3-Hydroxyhexanoyl-[acyl-carrier protein]. (3R)-3-Hydroxyhexanoyl-[acyl-carrier protein] + NADP+ <=> 3-Oxohexanoyl-[acp] + NADPH + H+ (R04953, EC 1.1.1.100). Catalysed by 3-oxoacyl-[acyl-carrier protein] reductase: ATSB10_04400, ATSB10_05620, ATSB10_15370, ATSB10_16760, ATSB10_30670.
7. (3R)-3-Hydroxyhexanoyl-[acyl-carrier protein] <=> trans-Hex-2-enoyl-[acp]. (3R)-3-Hydroxyhexanoyl-[acyl-carrier protein] <=> trans-Hex-2-enoyl-[acp] + H2O (R04954, EC 4.2.1.59). Catalysed by 3-hydroxyacyl-[acyl-carrier protein] dehydratase / trans-2-decenoyl-[acyl-carrier protein] isomerase: ATSB10_27980; 3-hydroxyacyl-[acyl-carrier-protein] dehydratase: ATSB10_15310, ATSB10_18770, ATSB10_27090.
8. trans-Hex-2-enoyl-[acp] <=> Hexanoyl-[acp]. Hexanoyl-[acp] + NAD+ <=> trans-Hex-2-enoyl-[acp] + NADH + H+ (R04955, EC 1.3.1.9). Catalysed by enoyl-[acyl-carrier protein] reductase I: ATSB10_09510; enoyl-[acyl-carrier protein] reductase / trans-2-enoyl-CoA reductase (NAD+): ATSB10_19020. Alternatively: Hexanoyl-[acp] + NADP+ <=> trans-Hex-2-enoyl-[acp] + NADPH + H+ (R04956, EC 1.3.1.10). Catalysed by enoyl-[acyl-carrier protein] reductase I: ATSB10_09510.
9. Hexanoyl-[acp] + Malonyl-[acyl-carrier protein] <=> 3-Oxooctanoyl-[acp]. Hexanoyl-[acp] + Malonyl-[acyl-carrier protein] <=> 3-Oxooctanoyl-[acp] + CO2 + Acyl-carrier protein (R04957, EC 2.3.1.179, 2.3.1.41). Catalysed by 3-oxoacyl-[acyl-carrier-protein] synthase I: ATSB10_15260, ATSB10_15350, ATSB10_27030, ATSB10_27990; 3-oxoacyl-[acyl-carrier-protein] synthase II: ATSB10_05650, ATSB10_15250.
10. 3-Oxooctanoyl-[acp] <=> (3R)-3-Hydroxyoctanoyl-[acyl-carrier protein]. (3R)-3-Hydroxyoctanoyl-[acyl-carrier protein] + NADP+ <=> 3-Oxooctanoyl-[acp] + NADPH + H+ (R04536, EC 1.1.1.100). Catalysed by 3-oxoacyl-[acyl-carrier protein] reductase: ATSB10_04400, ATSB10_05620, ATSB10_15370, ATSB10_16760, ATSB10_30670.
11. (3R)-3-Hydroxyoctanoyl-[acyl-carrier protein] <=> trans-Oct-2-enoyl-[acp]. (3R)-3-Hydroxyoctanoyl-[acyl-carrier protein] <=> trans-Oct-2-enoyl-[acp] + H2O (R04537, EC 4.2.1.59). Catalysed by 3-hydroxyacyl-[acyl-carrier protein] dehydratase / trans-2-decenoyl-[acyl-carrier protein] isomerase: ATSB10_27980; 3-hydroxyacyl-[acyl-carrier-protein] dehydratase: ATSB10_15310, ATSB10_18770, ATSB10_27090.
12. trans-Oct-2-enoyl-[acp] <=> Octanoyl-[acp]. Octanoyl-[acp] + NAD+ <=> trans-Oct-2-enoyl-[acp] + NADH + H+ (R04958, EC 1.3.1.9). Catalysed by enoyl-[acyl-carrier protein] reductase I: ATSB10_09510; enoyl-[acyl-carrier protein] reductase / trans-2-enoyl-CoA reductase (NAD+): ATSB10_19020. Alternatively: Octanoyl-[acp] + NADP+ <=> trans-Oct-2-enoyl-[acp] + NADPH + H+ (R04959, EC 1.3.1.10). Catalysed by enoyl-[acyl-carrier protein] reductase I: ATSB10_09510.
13. Octanoyl-[acp] + Malonyl-[acyl-carrier protein] <=> 3-Oxodecanoyl-[acp]. Octanoyl-[acp] + Malonyl-[acyl-carrier protein] <=> 3-Oxodecanoyl-[acp] + CO2 + Acyl-carrier protein (R04960, EC 2.3.1.179, 2.3.1.41). Catalysed by 3-oxoacyl-[acyl-carrier-protein] synthase I: ATSB10_15260, ATSB10_15350, ATSB10_27030, ATSB10_27990; 3-oxoacyl-[acyl-carrier-protein] synthase II: ATSB10_05650, ATSB10_15250.
14. 3-Oxodecanoyl-[acp] <=> (3R)-3-Hydroxydecanoyl-[acyl-carrier protein]. (3R)-3-Hydroxydecanoyl-[acyl-carrier protein] + NADP+ <=> 3-Oxodecanoyl-[acp] + NADPH (R04534, EC 1.1.1.100). Catalysed by 3-oxoacyl-[acyl-carrier protein] reductase: ATSB10_04400, ATSB10_05620, ATSB10_15370, ATSB10_16760, ATSB10_30670.
15. (3R)-3-Hydroxydecanoyl-[acyl-carrier protein] <=> trans-Dec-2-enoyl-[acp]. (3R)-3-Hydroxydecanoyl-[acyl-carrier protein] <=> trans-Dec-2-enoyl-[acp] + H2O (R04535, EC 4.2.1.59). Catalysed by 3-hydroxyacyl-[acyl-carrier protein] dehydratase / trans-2-decenoyl-[acyl-carrier protein] isomerase: ATSB10_27980; 3-hydroxyacyl-[acyl-carrier-protein] dehydratase: ATSB10_15310, ATSB10_18770, ATSB10_27090.
16. trans-Dec-2-enoyl-[acp] <=> Decanoyl-[acp]. Decanoyl-[acp] + NAD+ <=> trans-Dec-2-enoyl-[acp] + NADH + H+ (R04961, EC 1.3.1.9). Catalysed by enoyl-[acyl-carrier protein] reductase I: ATSB10_09510; enoyl-[acyl-carrier protein] reductase / trans-2-enoyl-CoA reductase (NAD+): ATSB10_19020. Alternatively: Decanoyl-[acp] + NADP+ <=> trans-Dec-2-enoyl-[acp] + NADPH + H+ (R04962, EC 1.3.1.10). Catalysed by enoyl-[acyl-carrier protein] reductase I: ATSB10_09510.
17. Decanoyl-[acp] + Malonyl-[acyl-carrier protein] <=> 3-Oxododecanoyl-[acp]. Decanoyl-[acp] + Malonyl-[acyl-carrier protein] <=> 3-Oxododecanoyl-[acp] + CO2 + Acyl-carrier protein (R04963, EC 2.3.1.179, 2.3.1.41). Catalysed by 3-oxoacyl-[acyl-carrier-protein] synthase I: ATSB10_15260, ATSB10_15350, ATSB10_27030, ATSB10_27990; 3-oxoacyl-[acyl-carrier-protein] synthase II: ATSB10_05650, ATSB10_15250.
18. 3-Oxododecanoyl-[acp] <=> (3R)-3-Hydroxydodecanoyl-[acyl-carrier protein]. (3R)-3-Hydroxydodecanoyl-[acyl-carrier protein] + NADP+ <=> 3-Oxododecanoyl-[acp] + NADPH + H+ (R04964, EC 1.1.1.100). Catalysed by 3-oxoacyl-[acyl-carrier protein] reductase: ATSB10_04400, ATSB10_05620, ATSB10_15370, ATSB10_16760, ATSB10_30670.
19. (3R)-3-Hydroxydodecanoyl-[acyl-carrier protein] <=> trans-Dodec-2-enoyl-[acp]. (3R)-3-Hydroxydodecanoyl-[acyl-carrier protein] <=> trans-Dodec-2-enoyl-[acp] + H2O (R04965, EC 4.2.1.59). Catalysed by 3-hydroxyacyl-[acyl-carrier protein] dehydratase / trans-2-decenoyl-[acyl-carrier protein] isomerase: ATSB10_27980; 3-hydroxyacyl-[acyl-carrier-protein] dehydratase: ATSB10_15310, ATSB10_18770, ATSB10_27090.
20. trans-Dodec-2-enoyl-[acp] <=> Dodecanoyl-[acyl-carrier protein]. Dodecanoyl-[acyl-carrier protein] + NAD+ <=> trans-Dodec-2-enoyl-[acp] + NADH + H+ (R04724, EC 1.3.1.9). Catalysed by enoyl-[acyl-carrier protein] reductase I: ATSB10_09510; enoyl-[acyl-carrier protein] reductase / trans-2-enoyl-CoA reductase (NAD+): ATSB10_19020. Alternatively: Dodecanoyl-[acyl-carrier protein] + NADP+ <=> trans-Dodec-2-enoyl-[acp] + NADPH + H+ (R04725, EC 1.3.1.10). Catalysed by enoyl-[acyl-carrier protein] reductase I: ATSB10_09510.
21. Dodecanoyl-[acyl-carrier protein] + Malonyl-[acyl-carrier protein] <=> 3-Oxotetradecanoyl-[acp]. Dodecanoyl-[acyl-carrier protein] + Malonyl-[acyl-carrier protein] <=> 3-Oxotetradecanoyl-[acp] + CO2 + Acyl-carrier protein (R04726, EC 2.3.1.179, 2.3.1.41). Catalysed by 3-oxoacyl-[acyl-carrier-protein] synthase I: ATSB10_15260, ATSB10_15350, ATSB10_27030, ATSB10_27990; 3-oxoacyl-[acyl-carrier-protein] synthase II: ATSB10_05650, ATSB10_15250.
22. 3-Oxotetradecanoyl-[acp] <=> (3R)-3-Hydroxytetradecanoyl-[acyl-carrier protein]. (3R)-3-Hydroxytetradecanoyl-[acyl-carrier protein] + NADP+ <=> 3-Oxotetradecanoyl-[acp] + NADPH + H+ (R04566, EC 1.1.1.100). Catalysed by 3-oxoacyl-[acyl-carrier protein] reductase: ATSB10_04400, ATSB10_05620, ATSB10_15370, ATSB10_16760, ATSB10_30670.
23. (3R)-3-Hydroxytetradecanoyl-[acyl-carrier protein] <=> trans-Tetradec-2-enoyl-[acp]. (3R)-3-Hydroxytetradecanoyl-[acyl-carrier protein] <=> trans-Tetradec-2-enoyl-[acp] + H2O (R04568, EC 4.2.1.59). Catalysed by 3-hydroxyacyl-[acyl-carrier protein] dehydratase / trans-2-decenoyl-[acyl-carrier protein] isomerase: ATSB10_27980; 3-hydroxyacyl-[acyl-carrier-protein] dehydratase: ATSB10_15310, ATSB10_18770, ATSB10_27090.
24. trans-Tetradec-2-enoyl-[acp] <=> Tetradecanoyl-[acp]. Tetradecanoyl-[acp] + NAD+ <=> trans-Tetradec-2-enoyl-[acp] + NADH + H+ (R04966, EC 1.3.1.9). Catalysed by enoyl-[acyl-carrier protein] reductase I: ATSB10_09510; enoyl-[acyl-carrier protein] reductase / trans-2-enoyl-CoA reductase (NAD+): ATSB10_19020. Alternatively: Tetradecanoyl-[acp] + NADP+ <=> trans-Tetradec-2-enoyl-[acp] + NADPH + H+ (R04967, EC 1.3.1.10). Catalysed by enoyl-[acyl-carrier protein] reductase I: ATSB10_09510.
25. Tetradecanoyl-[acp] + Malonyl-[acyl-carrier protein] <=> 3-Oxohexadecanoyl-[acp]. Tetradecanoyl-[acp] + Malonyl-[acyl-carrier protein] <=> 3-Oxohexadecanoyl-[acp] + CO2 + Acyl-carrier protein (R04968, EC 2.3.1.179, 2.3.1.41). Catalysed by 3-oxoacyl-[acyl-carrier-protein] synthase I: ATSB10_15260, ATSB10_15350, ATSB10_27030, ATSB10_27990; 3-oxoacyl-[acyl-carrier-protein] synthase II: ATSB10_05650, ATSB10_15250.
26. 3-Oxohexadecanoyl-[acp] <=> (3R)-3-Hydroxypalmitoyl-[acyl-carrier protein]. (3R)-3-Hydroxypalmitoyl-[acyl-carrier protein] + NADP+ <=> 3-Oxohexadecanoyl-[acp] + NADPH + H+ (R04543, EC 1.1.1.100). Catalysed by 3-oxoacyl-[acyl-carrier protein] reductase: ATSB10_04400, ATSB10_05620, ATSB10_15370, ATSB10_16760, ATSB10_30670.
27. (3R)-3-Hydroxypalmitoyl-[acyl-carrier protein] <=> trans-Hexadec-2-enoyl-[acp]. (3R)-3-Hydroxypalmitoyl-[acyl-carrier protein] <=> trans-Hexadec-2-enoyl-[acp] + H2O (R04544, EC 4.2.1.59). Catalysed by 3-hydroxyacyl-[acyl-carrier protein] dehydratase / trans-2-decenoyl-[acyl-carrier protein] isomerase: ATSB10_27980; 3-hydroxyacyl-[acyl-carrier-protein] dehydratase: ATSB10_15310, ATSB10_18770, ATSB10_27090.
28. trans-Hexadec-2-enoyl-[acp] <=> Hexadecanoyl-[acp]. Hexadecanoyl-[acp] + NAD+ <=> trans-Hexadec-2-enoyl-[acp] + NADH + H+ (R04969, EC 1.3.1.9). Catalysed by enoyl-[acyl-carrier protein] reductase I: ATSB10_09510; enoyl-[acyl-carrier protein] reductase / trans-2-enoyl-CoA reductase (NAD+): ATSB10_19020. Alternatively: Hexadecanoyl-[acp] + NADP+ <=> trans-Hexadec-2-enoyl-[acp] + NADPH + H+ (R04970, EC 1.3.1.10). Catalysed by enoyl-[acyl-carrier protein] reductase I: ATSB10_09510.

[Reaction sequence 2]
1. Palmitoyl-CoA <=> trans-Hexadec-2-enoyl-CoA. Palmitoyl-CoA + FAD <=> trans-Hexadec-2-enoyl-CoA + FADH2 (R01279, EC 1.3.8.7, 1.3.99.-). Catalysed by acyl-CoA dehydrogenase: ATSB10_13660; acyl-CoA dehydrogenase: ATSB10_36570.
2. trans-Hexadec-2-enoyl-CoA <=> (S)-3-Hydroxyhexadecanoyl-CoA. (S)-3-Hydroxyhexadecanoyl-CoA <=> trans-Hexadec-2-enoyl-CoA + H2O (R04738, EC 4.2.1.17). Catalysed by 3-hydroxyacyl-CoA dehydrogenase / enoyl-CoA hydratase / 3-hydroxybutyryl-CoA epimerase: ATSB10_08280.
3. (S)-3-Hydroxyhexadecanoyl-CoA <=> 3-Oxopalmitoyl-CoA. (S)-3-Hydroxyhexadecanoyl-CoA + NAD+ <=> 3-Oxopalmitoyl-CoA + NADH + H+ (R04737, EC 1.1.1.35). Catalysed by 3-hydroxyacyl-CoA dehydrogenase / enoyl-CoA hydratase / 3-hydroxybutyryl-CoA epimerase: ATSB10_08280; 3-hydroxyacyl-CoA dehydrogenase: ATSB10_10910.
4. 3-Oxopalmitoyl-CoA <=> Tetradecanoyl-CoA + Acetyl-CoA. Tetradecanoyl-CoA + Acetyl-CoA <=> CoA + 3-Oxopalmitoyl-CoA (R03991, EC 2.3.1.16). Catalysed by acetyl-CoA acyltransferase: ATSB10_10920.
5. Tetradecanoyl-CoA <=> trans-Tetradec-2-enoyl-CoA. Tetradecanoyl-CoA + FAD <=> trans-Tetradec-2-enoyl-CoA + FADH2 (R03990, EC 1.3.8.7, 1.3.99.-). Catalysed by acyl-CoA dehydrogenase: ATSB10_13660; acyl-CoA dehydrogenase: ATSB10_36570.
6. trans-Tetradec-2-enoyl-CoA <=> (S)-3-Hydroxytetradecanoyl-CoA. (S)-3-Hydroxytetradecanoyl-CoA <=> trans-Tetradec-2-enoyl-CoA + H2O (R04740, EC 4.2.1.17). Catalysed by 3-hydroxyacyl-CoA dehydrogenase / enoyl-CoA hydratase / 3-hydroxybutyryl-CoA epimerase: ATSB10_08280.
7. (S)-3-Hydroxytetradecanoyl-CoA <=> 3-Oxotetradecanoyl-CoA. (S)-3-Hydroxytetradecanoyl-CoA + NAD+ <=> 3-Oxotetradecanoyl-CoA + NADH (R04739, EC 1.1.1.35). Catalysed by 3-hydroxyacyl-CoA dehydrogenase / enoyl-CoA hydratase / 3-hydroxybutyryl-CoA epimerase: ATSB10_08280; 3-hydroxyacyl-CoA dehydrogenase: ATSB10_10910.
8. 3-Oxotetradecanoyl-CoA <=> Lauroyl-CoA + Acetyl-CoA. Lauroyl-CoA + Acetyl-CoA <=> CoA + 3-Oxotetradecanoyl-CoA (R03858, EC 2.3.1.16). Catalysed by acetyl-CoA acyltransferase: ATSB10_10920.
9. Lauroyl-CoA <=> 2-trans-Dodecenoyl-CoA. Lauroyl-CoA + FAD <=> 2-trans-Dodecenoyl-CoA + FADH2 (R03857, EC 1.3.8.7, 1.3.99.-). Catalysed by acyl-CoA dehydrogenase: ATSB10_13660; acyl-CoA dehydrogenase: ATSB10_36570.
10. 2-trans-Dodecenoyl-CoA <=> (S)-3-Hydroxydodecanoyl-CoA. (S)-3-Hydroxydodecanoyl-CoA <=> 2-trans-Dodecenoyl-CoA + H2O (R04170, EC 4.2.1.17). Catalysed by 3-hydroxyacyl-CoA dehydrogenase / enoyl-CoA hydratase / 3-hydroxybutyryl-CoA epimerase: ATSB10_08280.
11. (S)-3-Hydroxydodecanoyl-CoA <=> 3-Oxododecanoyl-CoA. (S)-3-Hydroxydodecanoyl-CoA + NAD+ <=> 3-Oxododecanoyl-CoA + NADH + H+ (R04741, EC 1.1.1.35). Catalysed by 3-hydroxyacyl-CoA dehydrogenase / enoyl-CoA hydratase / 3-hydroxybutyryl-CoA epimerase: ATSB10_08280; 3-hydroxyacyl-CoA dehydrogenase: ATSB10_10910.
12. 3-Oxododecanoyl-CoA <=> Decanoyl-CoA + Acetyl-CoA. Decanoyl-CoA + Acetyl-CoA <=> CoA + 3-Oxododecanoyl-CoA (R04742, EC 2.3.1.16). Catalysed by acetyl-CoA acyltransferase: ATSB10_10920.
13. Decanoyl-CoA <=> trans-Dec-2-enoyl-CoA. Decanoyl-CoA + FAD <=> trans-Dec-2-enoyl-CoA + FADH2 (R04754, EC 1.3.8.7, 1.3.99.-). Catalysed by acyl-CoA dehydrogenase: ATSB10_13660; acyl-CoA dehydrogenase: ATSB10_36570.
14. trans-Dec-2-enoyl-CoA <=> (S)-Hydroxydecanoyl-CoA. (S)-Hydroxydecanoyl-CoA <=> trans-Dec-2-enoyl-CoA + H2O (R04744, EC 4.2.1.17). Catalysed by 3-hydroxyacyl-CoA dehydrogenase / enoyl-CoA hydratase / 3-hydroxybutyryl-CoA epimerase: ATSB10_08280.
15. (S)-Hydroxydecanoyl-CoA <=> 3-Oxodecanoyl-CoA. (S)-Hydroxydecanoyl-CoA + NAD+ <=> 3-Oxodecanoyl-CoA + NADH + H+ (R04743, EC 1.1.1.35). Catalysed by 3-hydroxyacyl-CoA dehydrogenase: ATSB10_10910.
16. 3-Oxodecanoyl-CoA <=> Octanoyl-CoA + Acetyl-CoA. Octanoyl-CoA + Acetyl-CoA <=> CoA + 3-Oxodecanoyl-CoA (R03778, EC 2.3.1.16). Catalysed by acetyl-CoA acyltransferase: ATSB10_10920.
17. Octanoyl-CoA <=> trans-Oct-2-enoyl-CoA. Octanoyl-CoA + FAD <=> trans-Oct-2-enoyl-CoA + FADH2 (R03777, EC 1.3.8.7, 1.3.99.-). Catalysed by acyl-CoA dehydrogenase: ATSB10_13660; acyl-CoA dehydrogenase: ATSB10_36570.
18. trans-Oct-2-enoyl-CoA <=> (S)-3-Hydroxyoctanoyl-CoA. (S)-3-Hydroxyoctanoyl-CoA <=> trans-Oct-2-enoyl-CoA + H2O (R04746, EC 4.2.1.17). Catalysed by 3-hydroxyacyl-CoA dehydrogenase / enoyl-CoA hydratase / 3-hydroxybutyryl-CoA epimerase: ATSB10_08280.
19. (S)-3-Hydroxyoctanoyl-CoA <=> 3-Oxooctanoyl-CoA. (S)-3-Hydroxyoctanoyl-CoA + NAD+ <=> 3-Oxooctanoyl-CoA + NADH + H+ (R04745, EC 1.1.1.35). Catalysed by 3-hydroxyacyl-CoA dehydrogenase / enoyl-CoA hydratase / 3-hydroxybutyryl-CoA epimerase: ATSB10_08280; 3-hydroxyacyl-CoA dehydrogenase: ATSB10_10910.
20. 3-Oxooctanoyl-CoA <=> Hexanoyl-CoA + Acetyl-CoA. Hexanoyl-CoA + Acetyl-CoA <=> CoA + 3-Oxooctanoyl-CoA (R04747, EC 2.3.1.16). Catalysed by acetyl-CoA acyltransferase: ATSB10_10920.
21. Hexanoyl-CoA <=> trans-Hex-2-enoyl-CoA. Hexanoyl-CoA + FAD <=> trans-Hex-2-enoyl-CoA + FADH2 (R04751, EC 1.3.8.7, 1.3.99.-). Catalysed by acyl-CoA dehydrogenase: ATSB10_13660; acyl-CoA dehydrogenase: ATSB10_36570.
22. trans-Hex-2-enoyl-CoA <=> (S)-Hydroxyhexanoyl-CoA. (S)-Hydroxyhexanoyl-CoA <=> trans-Hex-2-enoyl-CoA + H2O (R04749, EC 4.2.1.17). Catalysed by 3-hydroxyacyl-CoA dehydrogenase / enoyl-CoA hydratase / 3-hydroxybutyryl-CoA epimerase: ATSB10_08280.
23. (S)-Hydroxyhexanoyl-CoA <=> 3-Oxohexanoyl-CoA. (S)-Hydroxyhexanoyl-CoA + NAD+ <=> 3-Oxohexanoyl-CoA + NADH + H+ (R04748, EC 1.1.1.35). Catalysed by 3-hydroxyacyl-CoA dehydrogenase / enoyl-CoA hydratase / 3-hydroxybutyryl-CoA epimerase: ATSB10_08280; 3-hydroxyacyl-CoA dehydrogenase: ATSB10_10910.
24. 3-Oxohexanoyl-CoA <=> Butanoyl-CoA + Acetyl-CoA. Acetyl-CoA + Butanoyl-CoA <=> CoA + 3-Oxohexanoyl-CoA (R01177, EC 2.3.1.16, 2.3.1.9). Catalysed by acetyl-CoA C-acetyltransferase: ATSB10_15420, ATSB10_30490; acetyl-CoA acyltransferase: ATSB10_10920.
25. Butanoyl-CoA <=> Crotonoyl-CoA. Butanoyl-CoA + FAD <=> FADH2 + Crotonoyl-CoA (R01175, EC 1.3.8.7, 1.3.99.-). Catalysed by acyl-CoA dehydrogenase: ATSB10_13660; acyl-CoA dehydrogenase: ATSB10_36570.
26. Crotonoyl-CoA <=> (S)-3-Hydroxybutanoyl-CoA. (S)-3-Hydroxybutanoyl-CoA <=> Crotonoyl-CoA + H2O (R03026, EC 4.2.1.150, 4.2.1.17). Catalysed by short-chain-enoyl-CoA hydratase: ATSB10_12260; 3-hydroxyacyl-CoA dehydrogenase / enoyl-CoA hydratase / 3-hydroxybutyryl-CoA epimerase: ATSB10_08280.
27. (S)-3-Hydroxybutanoyl-CoA <=> Acetoacetyl-CoA. (S)-3-Hydroxybutanoyl-CoA + NAD+ <=> Acetoacetyl-CoA + NADH + H+ (R01975, EC 1.1.1.35). Catalysed by 3-hydroxyacyl-CoA dehydrogenase / enoyl-CoA hydratase / 3-hydroxybutyryl-CoA epimerase: ATSB10_08280; 3-hydroxyacyl-CoA dehydrogenase: ATSB10_10910.
28. Acetoacetyl-CoA <=> Acetyl-CoA. 2 Acetyl-CoA <=> CoA + Acetoacetyl-CoA (R00238, EC 2.3.1.16, 2.3.1.9). Catalysed by acetyl-CoA C-acetyltransferase: ATSB10_15420, ATSB10_30490; acetyl-CoA acyltransferase: ATSB10_10920.

[Reaction sequence 3 (genes listed for only part of it)]
1. GTP <=> Formamidopyrimidine nucleoside triphosphate. GTP + H2O <=> Formamidopyrimidine nucleoside triphosphate (R00428, EC 3.5.4.16). Catalysed by GTP cyclohydrolase IA: ATSB10_33440; GTP cyclohydrolase IB: ATSB10_16500.
2. Formamidopyrimidine nucleoside triphosphate <=> 2,5-Diaminopyrimidine nucleoside triphosphate. Formamidopyrimidine nucleoside triphosphate + H2O <=> 2,5-Diaminopyrimidine nucleoside triphosphate + Formate (R05046, EC 3.5.4.16). Catalysed by GTP cyclohydrolase IA: ATSB10_33440; GTP cyclohydrolase IB: ATSB10_16500.
3. 2,5-Diaminopyrimidine nucleoside triphosphate <=> 2,5-Diamino-6-(5'-triphosphoryl-3',4'-trihydroxy-2'-oxopentyl)-amino-4-oxopyrimidine (R05048, EC 3.5.4.16). Catalysed by GTP cyclohydrolase IA: ATSB10_33440; GTP cyclohydrolase IB: ATSB10_16500.
4. 2,5-Diamino-6-(5'-triphosphoryl-3',4'-trihydroxy-2'-oxopentyl)-amino-4-oxopyrimidine <=> 7,8-Dihydroneopterin 3'-triphosphate. 7,8-Dihydroneopterin 3'-triphosphate + H2O <=> 2,5-Diamino-6-(5'-triphosphoryl-3',4'-trihydroxy-2'-oxopentyl)-amino-4-oxopyrimidine (R04639, EC 3.5.4.16). Catalysed by GTP cyclohydrolase IA: ATSB10_33440; GTP cyclohydrolase IB: ATSB10_16500.
5. 7,8-Dihydroneopterin 3'-triphosphate <=> Dihydroneopterin phosphate. 7,8-Dihydroneopterin 3'-triphosphate + H2O <=> Dihydroneopterin phosphate + Diphosphate (R04638, EC 3.6.1.67). Catalysed by dihydroneopterin triphosphate diphosphatase: ATSB10_15820.
6. Dihydroneopterin phosphate <=> 7,8-Dihydroneopterin. Reaction R04621. No gene is listed for this step.
* Alternative to steps 5-6: 7,8-Dihydroneopterin 3'-triphosphate <=> 7,8-Dihydroneopterin. 7,8-Dihydroneopterin 3'-triphosphate + 3 H2O <=> 7,8-Dihydroneopterin + 3 Orthophosphate (R04620, EC 3.1.3.1). Catalysed by alkaline phosphatase D: ATSB10_03930.
7. 7,8-Dihydroneopterin <=> 6-(Hydroxymethyl)-7,8-dihydropterin. 7,8-Dihydroneopterin <=> Glycolaldehyde + 6-(Hydroxymethyl)-7,8-dihydropterin (R03504, EC 4.1.2.25). Catalysed by 7,8-dihydroneopterin aldolase/epimerase/oxygenase: ATSB10_25580.
8. 6-(Hydroxymethyl)-7,8-dihydropterin <=> 6-Hydroxymethyl-7,8-dihydropterin diphosphate. ATP + 6-(Hydroxymethyl)-7,8-dihydropterin <=> AMP + 6-Hydroxymethyl-7,8-dihydropterin diphosphate (R03503, EC 2.7.6.3). Catalysed by 2-amino-4-hydroxy-6-hydroxymethyldihydropteridine diphosphokinase: ATSB10_12370, ATSB10_25560.
9. From the product of step 7: 6-(Hydroxymethyl)-7,8-dihydropterin <=> Dihydropteroate. 6-(Hydroxymethyl)-7,8-dihydropterin + 4-Aminobenzoate <=> Dihydropteroate + H2O (R03066, EC 2.5.1.15). Catalysed by dihydropteroate synthase: ATSB10_09040.
10. From the product of step 8: 6-Hydroxymethyl-7,8-dihydropterin diphosphate <=> Dihydropteroate. 6-Hydroxymethyl-7,8-dihydropterin diphosphate + 4-Aminobenzoate <=> Diphosphate + Dihydropteroate (R03067, EC 2.5.1.15). Catalysed by dihydropteroate synthase: ATSB10_09040.
11. Dihydropteroate <=> Dihydrofolate. ATP + Dihydropteroate + L-Glutamate <=> ADP + Orthophosphate + Dihydrofolate (R02237, EC 6.3.2.12, 6.3.2.17). Catalysed by dihydrofolate synthase / folylpolyglutamate synthase: ATSB10_05300.
12. Dihydrofolate <=> Tetrahydrofolate. Tetrahydrofolate + NAD+ <=> Dihydrofolate + NADH + H+ (R00936, EC 1.5.1.3). Catalysed by dihydrofolate reductase: ATSB10_21280. Alternatively: Tetrahydrofolate + NADP+ <=> Dihydrofolate + NADPH + H+ (R00939, EC 1.5.1.3). Catalysed by dihydrofolate reductase: ATSB10_21280.

[Reaction sequence 4]
1. Acetyl-CoA + Oxaloacetate <=> Citrate. Citrate + CoA <=> Acetyl-CoA + H2O + Oxaloacetate (R00351, EC 2.3.3.1, 2.3.3.5). Catalysed by citrate synthase: ATSB10_02160, ATSB10_23990; 2-methylcitrate synthase: ATSB10_02180.
2. Citrate <=> Isocitrate. Citrate <=> cis-Aconitate + H2O (R01325, EC 4.2.1.3). Catalysed by aconitate hydratase 2 / 2-methylisocitrate dehydratase: ATSB10_06510; aconitate hydratase A / 2-methylisocitrate dehydratase: ATSB10_06490. Then: Isocitrate <=> cis-Aconitate + H2O (R01900, EC 4.2.1.3). Catalysed by aconitate hydratase 2 / 2-methylisocitrate dehydratase: ATSB10_06510; aconitate hydratase A / 2-methylisocitrate dehydratase: ATSB10_06490. Alternatively: Citrate <=> Isocitrate (R01324, EC 4.2.1.3). Catalysed by aconitate hydratase 2 / 2-methylisocitrate dehydratase: ATSB10_06510; aconitate hydratase A / 2-methylisocitrate dehydratase: ATSB10_06490.
3. Isocitrate <=> 2-Oxoglutarate. Isocitrate + NADP+ <=> Oxalosuccinate + NADPH + H+ (R01899, EC 1.1.1.42). Catalysed by isocitrate dehydrogenase: ATSB10_32570. Then: Oxalosuccinate <=> 2-Oxoglutarate + CO2 (R00268, EC 1.1.1.42). Catalysed by isocitrate dehydrogenase: ATSB10_32570. Alternatively: Isocitrate + NADP+ <=> 2-Oxoglutarate + CO2 + NADPH + H+ (R00267, EC 1.1.1.42). Catalysed by isocitrate dehydrogenase: ATSB10_32570. Alternatively: Isocitrate + NAD+ <=> 2-Oxoglutarate + CO2 + NADH + H+ (R00709, EC 1.1.1.41). Catalysed by isocitrate dehydrogenase (NAD+): ATSB10_12510.
4. 2-Oxoglutarate + Enzyme N6-(lipoyl)lysine => [Dihydrolipoyllysine-residue succinyltransferase] S-succinyldihydrolipoyllysine. 2-Oxoglutarate + Thiamin diphosphate <=> 3-Carboxy-1-hydroxypropyl-ThPP + CO2 (R00621, EC 1.2.4.2). Catalysed by 2-oxoglutarate dehydrogenase E1 component: ATSB10_06090. Then: 3-Carboxy-1-hydroxypropyl-ThPP + Enzyme N6-(lipoyl)lysine <=> [Dihydrolipoyllysine-residue succinyltransferase] S-succinyldihydrolipoyllysine + Thiamin diphosphate (R03316, EC 1.2.4.2). Catalysed by 2-oxoglutarate dehydrogenase E1 component: ATSB10_06090. Alternatively: 2-Oxoglutarate + Enzyme N6-(lipoyl)lysine <=> [Dihydrolipoyllysine-residue succinyltransferase] S-succinyldihydrolipoyllysine + CO2 (R01700, EC 1.2.4.2). Catalysed by 2-oxoglutarate dehydrogenase E1 component: ATSB10_06090.
5. [Dihydrolipoyllysine-residue succinyltransferase] S-succinyldihydrolipoyllysine => Succinyl-CoA + Enzyme N6-(dihydrolipoyl)lysine. Succinyl-CoA + Enzyme N6-(dihydrolipoyl)lysine <=> CoA + [Dihydrolipoyllysine-residue succinyltransferase] S-succinyldihydrolipoyllysine (R02570, EC 2.3.1.61). Catalysed by 2-oxoglutarate dehydrogenase E2 component (dihydrolipoamide succinyltransferase): ATSB10_06080.
6. Enzyme N6-(dihydrolipoyl)lysine <=> Enzyme N6-(lipoyl)lysine. Enzyme N6-(dihydrolipoyl)lysine + NAD+ <=> Enzyme N6-(lipoyl)lysine + NADH + H+ (R07618, EC 1.8.1.4). Catalysed by dihydrolipoyl dehydrogenase: ATSB10_06070, ATSB10_24740.
7. Succinyl-CoA <=> Succinate. ATP + Succinate + CoA <=> ADP + Orthophosphate + Succinyl-CoA (R00405, EC 6.2.1.5). Catalysed by succinyl-CoA synthetase alpha subunit: ATSB10_22390; succinyl-CoA synthetase beta subunit: ATSB10_22400.
8. Succinate <=> Fumarate. Quinone + Succinate <=> Hydroquinone + Fumarate (R02164, EC 1.3.5.1). Catalysed by succinate dehydrogenase flavoprotein subunit: ATSB10_07540; succinate dehydrogenase iron-sulfur subunit: ATSB10_07550; succinate dehydrogenase cytochrome b subunit: ATSB10_07520; succinate dehydrogenase membrane anchor subunit: ATSB10_07530.
9. Fumarate <=> (S)-Malate. (S)-Malate <=> Fumarate + H2O (R01082, EC 4.2.1.2). Catalysed by fumarate hydratase, class I: ATSB10_38140; fumarate hydratase, class II: ATSB10_06280.
10. (S)-Malate <=> Oxaloacetate. (S)-Malate + NAD+ <=> Oxaloacetate + NADH + H+ (R00342, EC 1.1.1.37). Catalysed by malate dehydrogenase: ATSB10_02090.

[Reaction sequence 5]
1. 5-Phospho-alpha-D-ribose 1-diphosphate + L-Glutamine <=> 5-Phosphoribosylamine. 5-Phosphoribosylamine + Diphosphate + L-Glutamate <=> L-Glutamine + 5-Phospho-alpha-D-ribose 1-diphosphate + H2O (R01072, EC 2.4.2.14). Catalysed by amidophosphoribosyltransferase: ATSB10_05330.
2. 5-Phosphoribosylamine <=> 5'-Phosphoribosylglycinamide. ATP + 5-Phosphoribosylamine + Glycine <=> ADP + Orthophosphate + 5'-Phosphoribosylglycinamide (R04144, EC 6.3.4.13). Catalysed by phosphoribosylamine---glycine ligase: ATSB10_27330.
3. 5'-Phosphoribosylglycinamide <=> 5'-Phosphoribosyl-N-formylglycinamide. 10-Formyltetrahydrofolate + 5'-Phosphoribosylglycinamide <=> Tetrahydrofolate + 5'-Phosphoribosyl-N-formylglycinamide (R04325, EC 2.1.2.2). Catalysed by phosphoribosylglycinamide formyltransferase 1: ATSB10_38600. Alternatively: Formate + ATP + 5'-Phosphoribosylglycinamide <=> ADP + Orthophosphate + 5'-Phosphoribosyl-N-formylglycinamide (R06974, EC 6.3.1.21). Catalysed by phosphoribosylglycinamide formyltransferase 2: ATSB10_18160.
4. 5'-Phosphoribosyl-N-formylglycinamide <=> 2-(Formamido)-N1-(5'-phosphoribosyl)acetamidine. ATP + 5'-Phosphoribosyl-N-formylglycinamide + L-Glutamine + H2O <=> ADP + Orthophosphate + 2-(Formamido)-N1-(5'-phosphoribosyl)acetamidine + L-Glutamate (R04463, EC 6.3.5.3). Catalysed by phosphoribosylformylglycinamidine synthase: ATSB10_37120.
5. 2-(Formamido)-N1-(5'-phosphoribosyl)acetamidine <=> Aminoimidazole ribotide. ATP + 2-(Formamido)-N1-(5'-phosphoribosyl)acetamidine <=> ADP + Orthophosphate + Aminoimidazole ribotide (R04208, EC 6.3.3.1). Catalysed by phosphoribosylformylglycinamidine cyclo-ligase: ATSB10_38610.
6. Aminoimidazole ribotide <=> 5-Carboxyamino-1-(5-phospho-D-ribosyl)imidazole. ATP + Aminoimidazole ribotide + HCO3- <=> ADP + Orthophosphate + 5-Carboxyamino-1-(5-phospho-D-ribosyl)imidazole (R07404, EC 6.3.4.18). Catalysed by 5-(carboxyamino)imidazole ribonucleotide synthase: ATSB10_20800.
7. 5-Carboxyamino-1-(5-phospho-D-ribosyl)imidazole <=> 1-(5-Phospho-D-ribosyl)-5-amino-4-imidazolecarboxylate (R07405, EC 5.4.99.18). Catalysed by 5-(carboxyamino)imidazole ribonucleotide mutase: ATSB10_20810.
8. 1-(5-Phospho-D-ribosyl)-5-amino-4-imidazolecarboxylate <=> 1-(5'-Phosphoribosyl)-5-amino-4-(N-succinocarboxamide)-imidazole. ATP + 1-(5-Phospho-D-ribosyl)-5-amino-4-imidazolecarboxylate + L-Aspartate <=> ADP + Orthophosphate + 1-(5'-Phosphoribosyl)-5-amino-4-(N-succinocarboxamide)-imidazole (R04591, EC 6.3.2.6). Catalysed by phosphoribosylaminoimidazole-succinocarboxamide synthase: ATSB10_24590.
9. 1-(5'-Phosphoribosyl)-5-amino-4-(N-succinocarboxamide)-imidazole <=> 1-(5'-Phosphoribosyl)-5-amino-4-imidazolecarboxamide. 1-(5'-Phosphoribosyl)-5-amino-4-(N-succinocarboxamide)-imidazole <=> Fumarate + 1-(5'-Phosphoribosyl)-5-amino-4-imidazolecarboxamide (R04559, EC 4.3.2.2). Catalysed by adenylosuccinate lyase: ATSB10_06270.
10. 1-(5'-Phosphoribosyl)-5-amino-4-imidazolecarboxamide <=> 1-(5'-Phosphoribosyl)-5-formamido-4-imidazolecarboxamide. 10-Formyltetrahydrofolate + 1-(5'-Phosphoribosyl)-5-amino-4-imidazolecarboxamide <=> Tetrahydrofolate + 1-(5'-Phosphoribosyl)-5-formamido-4-imidazolecarboxamide (R04560, EC 2.1.2.3). Catalysed by phosphoribosylaminoimidazolecarboxamide formyltransferase / IMP cyclohydrolase: ATSB10_33720.
11. 1-(5'-Phosphoribosyl)-5-formamido-4-imidazolecarboxamide <=> IMP. IMP + H2O <=> 1-(5'-Phosphoribosyl)-5-formamido-4-imidazolecarboxamide (R01127, EC 3.5.4.10). Catalysed by phosphoribosylaminoimidazolecarboxamide formyltransferase / IMP cyclohydrolase: ATSB10_33720.

[Reaction sequence 6]
1. beta-D-Glucose 6-phosphate <=> D-Glucono-1,5-lactone 6-phosphate. beta-D-Glucose 6-phosphate + NADP+ <=> D-Glucono-1,5-lactone 6-phosphate + NADPH + H+ (R02736, EC 1.1.1.363, 1.1.1.49). Catalysed by glucose-6-phosphate 1-dehydrogenase: ATSB10_00690, ATSB10_28410. Alternatively: beta-D-Glucose 6-phosphate + NAD+ <=> D-Glucono-1,5-lactone 6-phosphate + NADH + H+ (R10907, EC 1.1.1.363). Catalysed by glucose-6-phosphate 1-dehydrogenase: ATSB10_00690, ATSB10_28410.
2. D-Glucono-1,5-lactone 6-phosphate <=> 6-Phospho-D-gluconate. D-Glucono-1,5-lactone 6-phosphate + H2O <=> 6-Phospho-D-gluconate (R02035, EC 3.1.1.31). Catalysed by 6-phosphogluconolactonase: ATSB10_28400.
3. 6-Phospho-D-gluconate <=> D-Ribulose 5-phosphate. 6-Phospho-D-gluconate + NADP+ <=> D-Ribulose 5-phosphate + CO2 + NADPH + H+ (R01528, EC 1.1.1.44). Catalysed by 6-phosphogluconate dehydrogenase: ATSB10_00750, ATSB10_26240. Alternatively: 6-Phospho-D-gluconate + NAD+ <=> D-Ribulose 5-phosphate + CO2 + NADH + H+ (R10221, EC 1.1.1.343). Catalysed by 6-phosphogluconate dehydrogenase: ATSB10_00750, ATSB10_26240.
4. D-Ribulose 5-phosphate <=> D-Xylulose 5-phosphate (R01529, EC 5.1.3.1). Catalysed by ribulose-phosphate 3-epimerase: ATSB10_24560.
5. From the product of step 3: D-Ribulose 5-phosphate <=> D-Ribose 5-phosphate. D-Ribose 5-phosphate <=> D-Ribulose 5-phosphate (R01056, EC 5.3.1.6). Catalysed by ribose 5-phosphate isomerase A: ATSB10_24320.
6. D-Ribose 5-phosphate + D-Xylulose 5-phosphate <=> Sedoheptulose 7-phosphate + D-Glyceraldehyde 3-phosphate. Sedoheptulose 7-phosphate + D-Glyceraldehyde 3-phosphate <=> D-Ribose 5-phosphate + D-Xylulose 5-phosphate (R01641, EC 2.2.1.1). Catalysed by transketolase: ATSB10_35880.
7. Sedoheptulose 7-phosphate + D-Glyceraldehyde 3-phosphate <=> D-Erythrose 4-phosphate + D-Fructose 6-phosphate (R08575, EC 2.2.1.2). Catalysed by transaldolase: ATSB10_25230.
8. D-Erythrose 4-phosphate + D-Xylulose 5-phosphate <=> D-Fructose 6-phosphate + D-Glyceraldehyde 3-phosphate. D-Fructose 6-phosphate + D-Glyceraldehyde 3-phosphate <=> D-Erythrose 4-phosphate + D-Xylulose 5-phosphate (R01067, EC 2.2.1.1). Catalysed by transketolase: ATSB10_35880.
9. D-Fructose 6-phosphate <=> alpha-D-Glucose 6-phosphate. alpha-D-Glucose 6-phosphate <=> D-Fructose 6-phosphate (R13199, EC 5.3.1.9). Catalysed by glucose-6-phosphate isomerase: ATSB10_00700.
10. alpha-D-Glucose 6-phosphate <=> beta-D-Glucose 6-phosphate (R02739, EC 5.3.1.9). Catalysed by glucose-6-phosphate isomerase: ATSB10_00700.

The pathway described above: Metabolic pathways - Dyella thiooxydans
KEGG pathway dtx01100
Class: Pathway map
